A KEGG organism pathway
Organism: Helicobacter pylori Rif1 (Prokaryotes > Bacteria > Campylobacterota > Helicobacter)
Derived from the reference map by orthology, which does not show that the pathway is active here.

[Reaction sequence 1]
Step 1: L-Proline => (S)-1-Pyrroline-5-carboxylate. L-Proline + Quinone <=> (S)-1-Pyrroline-5-carboxylate + Hydroquinone (R01253, EC 1.5.5.2). Catalysed by RHH-type transcriptional regulator, proline utilization regulon repressor / proline dehydrogenase / delta 1-pyrroline-5-carboxylate dehydrogenase: C695_00265.
Step 2: (S)-1-Pyrroline-5-carboxylate <=> L-Glutamate 5-semialdehyde. L-Glutamate 5-semialdehyde <=> (S)-1-Pyrroline-5-carboxylate + H2O (R03314). Non-enzymatic.
Step 3: L-Glutamate 5-semialdehyde => L-Glutamate. L-Glutamate 5-semialdehyde + NADP+ + H2O <=> L-Glutamate + NADPH + H+ (R13148, EC 1.2.1.88). Catalysed by RHH-type transcriptional regulator, proline utilization regulon repressor / proline dehydrogenase / delta 1-pyrroline-5-carboxylate dehydrogenase: C695_00265.

[Reaction sequence 2 (genes listed for only part of it)]
Step 1: L-Arginine => Agmatine. L-Arginine <=> Agmatine + CO2 (R00566, EC 4.1.1.19). Catalysed by arginine decarboxylase: C695_02150.
Step 2: Agmatine => Putrescine. Reaction R01157. No gene is listed for this step.
Step 3: New starting compound: S-Adenosyl-L-methionine => S-Adenosylmethioninamine. Reaction R00178. No gene is listed for this step.
Step 4: S-Adenosylmethioninamine + Putrescine => Spermidine. S-Adenosylmethioninamine + Putrescine <=> 5'-Methylthioadenosine + Spermidine (R01920, EC 2.5.1.16). Catalysed by spermidine synthase: speE (C695_04275).

[Further reactions]
(S)-1-Pyrroline-5-carboxylate <=> L-Proline. L-Proline + NADP+ <=> (S)-1-Pyrroline-5-carboxylate + NADPH + H+ (R01251, EC 1.5.1.2). Catalysed by pyrroline-5-carboxylate reductase: C695_05985.
(S)-1-Pyrroline-5-carboxylate <=> L-Proline. L-Proline + NAD+ <=> (S)-1-Pyrroline-5-carboxylate + NADH + H+ (R01248, EC 1.5.1.2). Catalysed by pyrroline-5-carboxylate reductase: C695_05985.
L-Arginine => L-Ornithine. L-Arginine + H2O <=> L-Ornithine + Urea (R00551, EC 3.5.3.1). Catalysed by arginase: C695_07240.
4-Guanidinobutanamide => 4-Guanidinobutanoate. 4-Guanidinobutanamide + H2O <=> 4-Guanidinobutanoate + Ammonia (R03180, EC 3.5.1.4). Catalysed by amidase: amiE (C695_01480).
Agmatine => N-Carbamoylputrescine. Agmatine + H2O <=> N-Carbamoylputrescine + Ammonia (R01416, EC 3.5.3.12). Catalysed by agmatine deiminase: C695_00225.
N-Carbamoylputrescine => Putrescine. N-Carbamoylputrescine + H2O <=> Putrescine + CO2 + Ammonia (R01152, EC 3.5.1.53). Catalysed by N-carbamoylputrescine amidase: C695_03900.
Agmatine => N1-[(S)-3-amino-3-carboxypropyl]agmatine. N1-[(S)-3-amino-3-carboxypropyl]agmatine + NADP+ + H2O <=> Agmatine + L-Aspartate 4-semialdehyde + NADPH + H+ (R13291, EC 1.5.1.55). Catalysed by carboxyaminopropylagmatine dehydrogenase: C695_07825.
N1-[(S)-3-amino-3-carboxypropyl]agmatine => N1-(3-Aminopropyl)agmatine. N1-[(S)-3-amino-3-carboxypropyl]agmatine <=> N1-(3-Aminopropyl)agmatine + CO2 (R13284, EC 4.1.1.127). Catalysed by carboxyaminopropylagmatine decarboxylase: C695_00095.
N-Methylhydantoin <=> N-Carbamoylsarcosine. ATP + N-Methylhydantoin + 2 H2O <=> ADP + Orthophosphate + N-Carbamoylsarcosine (R03187, EC 3.5.2.14). Catalysed by N-methylhydantoinase B: C695_03595.
L-Glutamate 5-semialdehyde => L-Glutamate. L-Glutamate 5-semialdehyde + NAD+ + H2O <=> L-Glutamate + NADH + H+ (R00245, EC 1.2.1.88). Catalysed by RHH-type transcriptional regulator, proline utilization regulon repressor / proline dehydrogenase / delta 1-pyrroline-5-carboxylate dehydrogenase: C695_00265.
(S)-1-Pyrroline-5-carboxylate => L-Glutamate. (S)-1-Pyrroline-5-carboxylate + NAD+ + 2 H2O <=> L-Glutamate + NADH + H+ (R00707, EC 1.2.1.88). Catalysed by RHH-type transcriptional regulator, proline utilization regulon repressor / proline dehydrogenase / delta 1-pyrroline-5-carboxylate dehydrogenase: C695_00265.
L-1-Pyrroline-3-hydroxy-5-carboxylate => Hydroxyproline. Hydroxyproline + NAD+ <=> L-1-Pyrroline-3-hydroxy-5-carboxylate + NADH + H+ (R03291, EC 1.5.1.2). Catalysed by pyrroline-5-carboxylate reductase: C695_05985.
L-1-Pyrroline-3-hydroxy-5-carboxylate => Hydroxyproline. Hydroxyproline + NADP+ <=> L-1-Pyrroline-3-hydroxy-5-carboxylate + NADPH + H+ (R03293, EC 1.5.1.2). Catalysed by pyrroline-5-carboxylate reductase: C695_05985.
L-4-Hydroxyglutamate semialdehyde => L-erythro-4-Hydroxyglutamate. L-erythro-4-Hydroxyglutamate + NADH + H+ <=> L-4-Hydroxyglutamate semialdehyde + NAD+ + H2O (R05051, EC 1.2.1.88). Catalysed by RHH-type transcriptional regulator, proline utilization regulon repressor / proline dehydrogenase / delta 1-pyrroline-5-carboxylate dehydrogenase: C695_00265.
L-erythro-4-Hydroxyglutamate => (4R)-4-Hydroxy-2-oxoglutarate. L-erythro-4-Hydroxyglutamate + 2-Oxoglutarate <=> (4R)-4-Hydroxy-2-oxoglutarate + L-Glutamate (R05052, EC 2.6.1.1). Catalysed by aspartate aminotransferase: C695_03480.
L-1-Pyrroline-3-hydroxy-5-carboxylate => L-erythro-4-Hydroxyglutamate. L-1-Pyrroline-3-hydroxy-5-carboxylate + NAD+ + 2 H2O <=> L-erythro-4-Hydroxyglutamate + NADH + H+ (R04444, EC 1.2.1.88). Catalysed by RHH-type transcriptional regulator, proline utilization regulon repressor / proline dehydrogenase / delta 1-pyrroline-5-carboxylate dehydrogenase: C695_00265.
L-1-Pyrroline-3-hydroxy-5-carboxylate => L-erythro-4-Hydroxyglutamate. L-1-Pyrroline-3-hydroxy-5-carboxylate + NADP+ + 2 H2O <=> L-erythro-4-Hydroxyglutamate + NADPH + H+ (R04445, EC 1.2.1.88). Catalysed by RHH-type transcriptional regulator, proline utilization regulon repressor / proline dehydrogenase / delta 1-pyrroline-5-carboxylate dehydrogenase: C695_00265.

The pathway described above: Arginine and proline metabolism - Helicobacter pylori Rif1
KEGG pathway her00330
Class: Metabolism > Amino acid metabolism

[Modules complete in this genome]
Proline degradation, proline => glutamate (M00970)
